Membrane bioenergetics in an organism or community that the file does not name
Subsystem of SRR9220176.asm1 (Gibbons-Lab/2021_microbiome_course_data), a genome-scale metabolic model of an organism or community that the file does not name. It holds 3 reactions and 2 genes.
The model file names no subsystems; reactions are grouped by the subsystem or pathway that their identifiers have in BiGG, VMH, KEGG or MetaCyc, so a group may be only a fragment of its pathway.

- 2 H+ [cytosol] + Menaquinol 7 [cytosol] + 0.5 O2 [cytosol] -> H2O [cytosol] + 2 H+ [extracellular space] + Menaquinone 7 [cytosol]. Menaquinol oxidase  71 protons, encoded by k141_335_7.
- FMN C17H19N4O9P + H+ + Nicotinamide adenine dinucleotide phosphate - reduced -> Flavin mononucleotide reduced C17H21N4O9P + Nicotinamide adenine dinucleotide phosphate in the cytosol. FMN reductase  NADPH dependent, no gene assigned.
- 2 H+ [cytosol] + Menaquinol 7 [cytosol] + Nitrate [cytosol] -> H2O [cytosol] + 2 H+ [extracellular space] + Menaquinone 7 [cytosol] + Nitrite [cytosol]. Nitrate reductase, encoded by k141_196_38.